lipoate biosynthesis and incorporation (yeast) in an organism that the file does not name
Subsystem of Halo_GEM_v1 (Halo-GEM), a genome-scale metabolic model of an organism that the file does not name. It holds 3 reactions and 1 gene.

reaction | equation | compartment | EC | gene rule | PMID
lipoyl synthase | 2 Reduced-2Fe-2S-Ferredoxins + 2 S-Adenosyl-L-methionine + 2 S-sulfanyl-[sulfur acceptor] + a [pyruvate dehydrogenase E2 protein] N6-octanoyl-L-lysine => 2 5'-deoxyadenosine + 2 L-methionine + 2 Oxidized-2Fe-2S-Ferredoxins + Pyruvate-dehydrogenase-lipoate + 2 Unsulfurated-Sulfur-Acceptors | cytosol | 2.8.1.8 | TD01GL001570 | -
lipoyl synthase | N(6)-octanoyl-L-lysine residue + 2 Reduced-2Fe-2S-Ferredoxins + 2 S-Adenosyl-L-methionine + 2 S-sulfanyl-[sulfur acceptor] => 2 5'-deoxyadenosine + 2 L-methionine + 2 Oxidized-2Fe-2S-Ferredoxins + PROTEIN-LIPOYLLYSINE + 2 Unsulfurated-Sulfur-Acceptors | cytosol | 2.8.1.8 | TD01GL001570 | -
lipoyl synthase | 2 Reduced-2Fe-2S-Ferredoxins + 2 S-Adenosyl-L-methionine + 2 S-sulfanyl-[sulfur acceptor] + a [2-oxoglutarate-dehydrogenase E2 protein] N6-octanoyl-L-lysine => 2 5'-deoxyadenosine + 2 L-methionine + 2 Oxidized-2Fe-2S-Ferredoxins + Oxo-glutarate-dehydrogenase-lipoyl + 2 Unsulfurated-Sulfur-Acceptors | cytosol | 2.8.1.8 | TD01GL001570 | -